One subsystem of filtered-Reactions.tbl (DriesClose/Validation-PaRMMoSaHN), a genome-scale metabolic model of an organism or community that the file does not name: 19 reactions and 6 genes.

- Pyruvate + CoA -> Acetyl-CoA + Formate in the cytosol. Acetyl-CoA:formate C-acetyltransferase (EC 2.3.1.54), encoded by KDHFCO_03345.
- NAD + Ethanol <-> H+ + NADH + Acetaldehyde in the cytosol. Ethanol:NAD+ oxidoreductase (EC 1.1.1.1), encoded by KDHFCO_12640.
- NAD + Glycerol <-> H+ + NADH + D-Glyceraldehyde in the cytosol. Glycerol:NAD+ oxidoreductase (EC 1.1.1.1), encoded by KDHFCO_01455 or KDHFCO_01865 or KDHFCO_06540 or KDHFCO_10675 or KDHFCO_12640.
- NAD + Retinol <-> H+ + NADH + Retinal in the cytosol. Retinol:NAD+ oxidoreductase (EC 1.1.1.1), encoded by KDHFCO_12640.
- H+ + NADH + Propanal <-> NAD + Optal in the cytosol. Propane-1,3-diol:NAD+ 1-oxidoreductase (EC 1.1.1.1), encoded by KDHFCO_12640.
- NAD + 2-phenylethanol <-> H+ + NADH + alpha-Tolualdehyde in the cytosol. Phenylethylalcohol:NAD+ oxidoreductase (EC 1.1.1.1), encoded by KDHFCO_12640.
- NAD + Tyrosol <-> H+ + NADH + 4-Hydroxyphenylacetaldehyde in the cytosol. 4-Hydroxyphenylethanol:NAD+ oxidoreductase (EC 1.1.1.1), encoded by KDHFCO_12640.
- NAD + 5beta-Cholestane-3alpha,7alpha,26-triol <-> H+ + NADH + 3alpha,7alpha-Dihydroxy-5beta-cholestan-26-al in the cytosol. rxn03282 (EC 1.1.1.1), encoded by KDHFCO_12640.
- NAD + 3,4-Dihydroxyphenylethyleneglycol <-> H+ + NADH + 3,4-Dihydroxymandelaldehyde in the cytosol. 3,4-Dihydroxyphenylethyleneglycol:NAD+ oxidoreductase (EC 1.1.1.1), encoded by KDHFCO_12640.
- NAD + Isoamyl alcohol <-> H+ + NADH + 3-Methylbutanal in the cytosol. 3-Methylbutanol:NAD(P) oxidoreductase (EC 1.1.1.1), encoded by KDHFCO_12640.
- NAD + 1-Naphthalenemethanol <-> H+ + NADH + 1-Naphthaldehyde in the cytosol. 1-hydroxymethylnaphthalene:NAD+ oxidoreductase (EC 1.1.1.1), encoded by KDHFCO_12640.
- NAD + (2-Naphthyl)methanol <-> H+ + NADH + 2-Naphthaldehyde in the cytosol. (2-naphthyl)methanol:NAD+ oxidoreductase (EC 1.1.1.1), encoded by KDHFCO_12640.
- CoA + 2-Oxobutyrate -> Formate + Propionyl-CoA in the cytosol. propanoyl-CoA:formate C-propanoyltransferase (EC 2.3.1.54), encoded by KDHFCO_03345.
- H+ + NADH + Chloral hydrate -> H2O + NAD + Trichloroethanol in the cytosol. Trichloroethanol:NAD+ oxidoreductase (EC 1.1.1.1), encoded by KDHFCO_12640.
- H+ + NADH + Aldophosphamide <-> NAD + Alcophosphamide in the cytosol. alcophosphamide:NAD+ oxidoreductase (EC 1.1.1.1), encoded by KDHFCO_12640.
- NAD + 2-Phenyl-1,3-propanediol monocarbamate <-> H+ + NADH + 3-Carbamoyl-2-phenylpropionaldehyde in the cytosol. 2-phenyl-1,3-propanediol monocarbamate:NAD+ oxidoreductase (EC 1.1.1.1), encoded by KDHFCO_12640.
- NAD + 4-Hydroxy-5-phenyltetrahydro-1,3-oxazin-2-one <-> H+ + NADH + 5-Phenyl-1,3-oxazinane-2,4-dione in the cytosol. 4-hydroxy-5-phenyltetrahydro-1,3-oxazin-2-one:NAD+ oxidoreductase (EC 1.1.1.1), encoded by KDHFCO_12640.
- NAD + trans-3-Chloro-2-propene-1-ol <-> H+ + NADH + 3-Chloroallyl aldehyde in the cytosol. trans-3-Chloro-2-propene-1-ol:NAD+ oxidoreductase (EC 1.1.1.1), encoded by KDHFCO_12640.
- NAD + cis-3-Chloro-2-propene-1-ol <-> H+ + NADH + cis-3-Chloroallyl aldehyde in the cytosol. cis-3-Chloro-2-propene-1-ol:NAD+ oxidoreductase (EC 1.1.1.1), encoded by KDHFCO_12640.

Subsystem: pyruvate fermentation to ethanol I